One subsystem of 270498.27 (emmamglass/ProbioticsAndWomensHealth), a genome-scale metabolic model of Christensenella hongkongensis: 3 reactions and 4 genes.
The model file names no subsystems; reactions are grouped by the subsystem or pathway that their identifiers have in BiGG, VMH, KEGG or MetaCyc, so a group may be only a fragment of its pathway.
Gene identifiers with a prefix, such as ttf:THTE_3324, appear to be sequence matches in KEGG and can belong to other species.

reaction | equation | compartment | EC | gene rule | PMID
2-Hydroxy-4-oxobutane-1,2,4-tricarboxylate 2,3-hydro-lyase | 4-Carboxy-4-hydroxy-2-oxoadipate <-> 4-Oxalomesaconate + H2O | cytosol | 4.2.1.83 | ttf:THTE_3324 | -
4-Carboxymuconolactone carboxy-lyase | 4-Carboxymuconolactone + H+ -> 3-oxoadipate-enol-lactone + CO2 | cytosol | 4.1.1.44 | rsc:RCFBP_11121 or vbc:C5Q97_18630 | -
4-oxalocrotonate tautomerase | 2-Hydroxymuconate <-> 4-Oxalocrotonate | cytosol | 5.3.2.-, 5.3.2.6 | cmiu:B1H56_10880 | -

Subsystem: Benzoate degradation